AGORA2 Lactobacillus rhamnosus R0011: Purine synthesis
Organism: Lactobacillus rhamnosus R0011
11 reactions and 37 genes.
Reactions are grouped by the subsystem they have in other AGORA2 strains.

reaction | equation | compartment | EC | gene rule | PMID
adenylsuccinate lyase | N6-(1,2-Dicarboxyethyl)-AMP ⇌ AMP + Fumarate | cytoplasm | 4.3.2.2 | R0011_RS12280 or WP_005713740.1 or WP_005713740.1 or R0011_RS12280 | -
adenylosuccinate lyase | (S)-2-[5-Amino-1-(5-phospho-D-ribosyl)imidazole-4-carboxamido]succinate ⇌ 5-Amino-1-(5-Phospho-D-ribosyl)imidazole-4-carboxamide + Fumarate | cytoplasm | 4.3.2.2 | R0011_RS12280 or WP_005713740.1 or WP_005713740.1 or R0011_RS12280 | -
Phosphoribosylaminoimidazolecarboxamide Formyltransferase | 10-Formyltetrahydrofolate + 5-Amino-1-(5-Phospho-D-ribosyl)imidazole-4-carboxamide ⇌ 5-Formamido-1-(5-phospho-D-ribosyl)imidazole-4-carboxamide + 5,6,7,8-Tetrahydrofolate | cytoplasm | 2.1.2.3 | 880592.5.1046_12.peg or 880592.5.1112_12.peg or 880592.5.1119_12.peg or 880592.5.1264_12.peg or 880592.5.1379_12.peg or 880592.5.1478_12.peg or 880592.5.1510_12.peg or 880592.5.1521_12.peg or 880592.5.1617_12.peg or 880592.5.1924_12.peg or 880592.5.197_12.peg or 880592.5.2011_12.peg or 880592.5.2024_12.peg or 880592.5.212_12.peg or 880592.5.2269_12.peg or 880592.5.2279_12.peg or 880592.5.2383_12.peg or 880592.5.2406_12.peg or 880592.5.246_12.peg or 880592.5.323_12.peg or 880592.5.585_12.peg or 880592.5.89_12.peg or 880592.5.893_12.peg or 880592.5.965_12.peg | -
IMP Cyclohydrolase | H2O + IMP ⇌ 5-Formamido-1-(5-phospho-D-ribosyl)imidazole-4-carboxamide | cytoplasm | 2.1.2.3, 3.5.4.10 | 880592.5.1046_12.peg or 880592.5.1112_12.peg or 880592.5.1119_12.peg or 880592.5.1264_12.peg or 880592.5.1379_12.peg or 880592.5.1478_12.peg or 880592.5.1510_12.peg or 880592.5.1521_12.peg or 880592.5.1617_12.peg or 880592.5.1924_12.peg or 880592.5.197_12.peg or 880592.5.2011_12.peg or 880592.5.2024_12.peg or 880592.5.212_12.peg or 880592.5.2269_12.peg or 880592.5.2279_12.peg or 880592.5.2383_12.peg or 880592.5.2406_12.peg or 880592.5.246_12.peg or 880592.5.323_12.peg or 880592.5.585_12.peg or 880592.5.89_12.peg or 880592.5.893_12.peg or 880592.5.965_12.peg | -
Glutamine Phosphoribosyldiphosphate Amidotransferase | L-glutamine + H2O + 5-Phospho-alpha-D-ribose 1-diphosphate → L-glutamate + Diphosphate + 5-Phospho-beta-D-ribosylamine | cytoplasm | 2.4.2.14 | 880592.5.896.peg | -
phosphoribosylglycinamide synthetase | ATP + Glycine + 5-Phospho-beta-D-ribosylamine → ADP + N1-(5-Phospho-D-ribosyl)glycinamide + H+ + phosphate | cytoplasm | 6.3.4.13 | 880592.5.892.peg | -
phosphoribosylglycinamide formyltransferase, irreversible | 10-Formyltetrahydrofolate + N1-(5-Phospho-D-ribosyl)glycinamide → N2-Formyl-N1-(5-phospho-D-ribosyl)glycinamide + H+ + 5,6,7,8-Tetrahydrofolate | cytoplasm | 2.1.2.2 | 880592.5.894_3.peg | -
Phosphoribosylformylglycinamidine Synthase | ATP + N2-Formyl-N1-(5-phospho-D-ribosyl)glycinamide + L-glutamine + H2O → ADP + 2-(Formamido)-N1-(5-phospho-D-ribosyl)acetamidine + L-glutamate + H+ + phosphate | cytoplasm | 6.3.5.3 | 880592.5.897_5.peg or 880592.5.898_6.peg or 880592.5.899_7.peg | -
phosphoribosylaminoimidazole synthase | ATP + 2-(Formamido)-N1-(5-phospho-D-ribosyl)acetamidine → ADP + 5-amino-1-(5-phospho-D-ribosyl)imidazole + 2 H+ + phosphate | cytoplasm | 6.3.3.1 | 880592.5.895_8.peg | -
Phosphoribosylaminoimidazole carboxylase | 5-amino-1-(5-phospho-D-ribosyl)imidazole + ATP + Bicarbonate → 5-amino-1-(5-phospho-D-ribosyl)imidazole-4-carboxylate + ADP + H+ + phosphate | cytoplasm | 4.1.1.21 | 880592.5.241_9.peg or 880592.5.901_9.peg or 880592.5.902_22.peg | -
phosphoribosylaminoimidazolesuccinocarboxamide synthase | 5-amino-1-(5-phospho-D-ribosyl)imidazole-4-carboxylate + L-aspartate + ATP → (S)-2-[5-Amino-1-(5-phospho-D-ribosyl)imidazole-4-carboxamido]succinate + ADP + H+ + phosphate | cytoplasm | 6.3.2.6 | 880592.5.900_10.peg | -

Genes: R0011_RS12280, WP_005713740.1, 880592.5.1046_12.peg, 880592.5.1112_12.peg, 880592.5.1119_12.peg, 880592.5.1264_12.peg, 880592.5.1379_12.peg, 880592.5.1478_12.peg, 880592.5.1510_12.peg, 880592.5.1521_12.peg, 880592.5.1617_12.peg, 880592.5.1924_12.peg, 880592.5.197_12.peg, 880592.5.2011_12.peg, 880592.5.2024_12.peg, 880592.5.212_12.peg, 880592.5.2269_12.peg, 880592.5.2279_12.peg, 880592.5.2383_12.peg, 880592.5.2406_12.peg, 880592.5.246_12.peg, 880592.5.323_12.peg, 880592.5.585_12.peg, 880592.5.89_12.peg, 880592.5.893_12.peg, 880592.5.965_12.peg, 880592.5.241_9.peg, 880592.5.901_9.peg, 880592.5.902_22.peg, 880592.5.894_3.peg, 880592.5.896.peg, 880592.5.892.peg, 880592.5.895_8.peg, 880592.5.900_10.peg, 880592.5.897_5.peg, 880592.5.898_6.peg, 880592.5.899_7.peg